Pathway: Riboflavin metabolism - Nostoc sp. PCC 7524
KEGG pathway nop00740
Organism: Nostoc sp. PCC 7524 (Prokaryotes > Bacteria > Cyanobacteriota > Nostoc)
The steps and any description are KEGG's general ones. This genome's genes are matched to them by orthology.
Class: Metabolism > Metabolism of cofactors and vitamins

## Riboflavin biosynthesis, plants and bacteria, GTP => riboflavin/FMN/FAD (module M00125, partly present)
1) GTP => 2,5-Diamino-6-(5-phospho-D-ribosylamino)pyrimidin-4(3H)-one. GTP + 4 H2O <=> Formate + 2,5-Diamino-6-(5-phospho-D-ribosylamino)pyrimidin-4(3H)-one + 2 Orthophosphate (R00425, EC 3.5.4.25). Catalysed by 3,4-dihydroxy 2-butanone 4-phosphate synthase / GTP cyclohydrolase II: Nos7524_5223.
2) 2,5-Diamino-6-(5-phospho-D-ribosylamino)pyrimidin-4(3H)-one => 5-Amino-6-(5'-phosphoribosylamino)uracil. 2,5-Diamino-6-(5-phospho-D-ribosylamino)pyrimidin-4(3H)-one + H2O <=> 5-Amino-6-(5'-phosphoribosylamino)uracil + Ammonia (R03459, EC 3.5.4.26). Catalysed by diaminohydroxyphosphoribosylaminopyrimidine deaminase / 5-amino-6-(5-phosphoribosylamino)uracil reductase: Nos7524_1376.
3) 5-Amino-6-(5'-phosphoribosylamino)uracil => 5-Amino-6-(5'-phospho-D-ribitylamino)uracil. 5-Amino-6-(5'-phospho-D-ribitylamino)uracil + NADP+ <=> 5-Amino-6-(5'-phosphoribosylamino)uracil + NADPH + H+ (R03458, EC 1.1.1.193). Catalysed by diaminohydroxyphosphoribosylaminopyrimidine deaminase / 5-amino-6-(5-phosphoribosylamino)uracil reductase: Nos7524_1376.
4) 5-Amino-6-(5'-phospho-D-ribitylamino)uracil => 5-Amino-6-(1-D-ribitylamino)uracil. Reaction R07280. No gene is listed for this step.
5) New starting compound: D-Ribulose 5-phosphate => L-3,4-Dihydroxybutan-2-one 4-phosphate. D-Ribulose 5-phosphate <=> L-3,4-Dihydroxybutan-2-one 4-phosphate + Formate (R07281, EC 4.1.99.12). Catalysed by 3,4-dihydroxy 2-butanone 4-phosphate synthase / GTP cyclohydrolase II: Nos7524_5223.
6) 5-Amino-6-(1-D-ribitylamino)uracil + L-3,4-Dihydroxybutan-2-one 4-phosphate => 6,7-Dimethyl-8-(D-ribityl)lumazine. 5-Amino-6-(1-D-ribitylamino)uracil + L-3,4-Dihydroxybutan-2-one 4-phosphate <=> 6,7-Dimethyl-8-(D-ribityl)lumazine + 2 H2O + Orthophosphate (R04457, EC 2.5.1.78). Catalysed by 6,7-dimethyl-8-ribityllumazine synthase: Nos7524_4769.
7) 6,7-Dimethyl-8-(D-ribityl)lumazine => Riboflavin. 2 6,7-Dimethyl-8-(D-ribityl)lumazine <=> Riboflavin + 5-Amino-6-(1-D-ribitylamino)uracil (R00066, EC 2.5.1.9). Catalysed by riboflavin synthase: Nos7524_3337.
8) Riboflavin => FMN. ATP + Riboflavin <=> ADP + FMN (R00549, EC 2.7.1.26). Catalysed by riboflavin kinase / FMN adenylyltransferase: Nos7524_1574.
9) FMN => FAD. ATP + FMN <=> Diphosphate + FAD (R00161, EC 2.7.7.2). Catalysed by riboflavin kinase / FMN adenylyltransferase: Nos7524_1574.

## Further reactions
  Dimethylallyl phosphate + Reduced FMN => Prenylated FMNH2. Dimethylallyl phosphate + Reduced FMN <=> Prenylated FMNH2 + Orthophosphate (R11225, EC 2.5.1.129). Catalysed by flavin prenyltransferase: Nos7524_0788.
  Dimethylallyl diphosphate => Dimethylallyl phosphate. Dimethylallyl diphosphate + H2O <=> Dimethylallyl phosphate + Orthophosphate (R12896, EC 3.6.1.-). Catalysed by ADP-ribose diphosphatase: Nos7524_0392, Nos7524_1765.
